One subsystem of EMBL GEMs Dehalobacterium formicoaceticum DMC, a genome-scale metabolic model of Dehalobacterium formicoaceticum DMC: 7 reactions and 2 genes.
The model file names no subsystems; reactions are grouped by the subsystem or pathway that their identifiers have in BiGG, VMH, KEGG or MetaCyc, so a group may be only a fragment of its pathway.

reaction | equation | compartment | EC | gene rule | PMID
Gamma-hydroxybutyrate dehydrogenase (NADPH) | H+ + Nicotinamide adenine dinucleotide phosphate - reduced + Succinic semialdehyde <-> Gamma-hydroxybutyrate + Nicotinamide adenine dinucleotide phosphate | cytosol | 1.1.1.-, 1.1.1. | - | -
3-oxoacid CoA-transferase (Succinyl-CoA: 4-hydroxybutanoate) | Gamma-hydroxybutyrate + Succinyl-CoA <-> Succinate + 4-Hydroxybutanoyl-CoA | cytosol | - | WP_089610527.1 | -
Fumarate reductase / succinate dehydrogenase (irreversible) (periplasmic, membrane potential dissipating) | Menaquinone 8 [cytosol] + Succinate [cytosol] + 2 H+ [periplasm] -> Fumarate [cytosol] + 2 H+ [cytosol] + Menaquinol 8 [cytosol] | several | - | - | -
Isobutyryl-CoA mutase | Butanoyl-CoA <-> Isobutyryl-CoA | cytosol | 5.4.99.13 | - | -
3-oxoacid CoA-transferase (Succinyl-CoA: acetoacetate) | Acetoacetate + Succinyl-CoA -> Acetoacetyl-CoA + Succinate | cytosol | 2.8.3.5 | WP_089610527.1 | -
Pyruvate,phosphate dikinase. | ATP + Phosphate + Pyruvate -> AMP + H+ + Phosphoenolpyruvate + Diphosphate | cytosol | 2.7.9.1 | WP_089609562.1 | -
Vinylacetyl-CoA Delta-isomerase | Vinylacetyl-CoA <-> Crotonoyl-CoA | cytosol | 5.3.3.3 | - | -

Genes: WP_089610527.1, WP_089609562.1

Subsystem: Central Metabolism